L-lysine biosynthesis VI in an organism or community that the file does not name
Subsystem of GCA_023347275.1 (dienerlab/2026_strain_course), a genome-scale metabolic model of an organism or community that the file does not name. It holds 8 reactions and 7 genes.

- ATP + L-Aspartate <=> ADP + 4-Phospho-L-aspartate in the cytosol. ATP:L-aspartate 4-phosphotransferase (EC 2.7.2.4), encoded by CP094468_1_1370.
- Phosphate + NADP + L-Aspartate4-semialdehyde <=> H+ + NADPH + 4-Phospho-L-aspartate in the cytosol. L-Aspartate-4-semialdehyde:NADP+ oxidoreductase (phosphorylating) (EC 1.2.1.11), encoded by CP094468_1_1224.
- Pyruvate + L-Aspartate4-semialdehyde => H2O + H+ + (2S,4S)-4-Hydroxy-2,3,4,5-tetrahydrodipicolinate in the cytosol. L-Aspartate-4-semialdehyde hydro-lyase (adding pyruvate and cyclizing) (EC 4.3.3.7), encoded by CP094468_1_1225.
- H+ + NADH + (2S,4S)-4-Hydroxy-2,3,4,5-tetrahydrodipicolinate => H2O + NAD + tetrahydrodipicolinate in the cytosol. 2,3,4,5-Tetrahydrodipicolinate:NAD+ oxidoreductase (EC 1.17.1.8), encoded by CP094468_1_1226.
- 2-Oxoglutarate + LL-2,6-Diaminopimelate <=> H2O + H+ + L-Glutamate + tetrahydrodipicolinate in the cytosol. LL-2,6-diaminoheptanedioate:2-oxoglutarate aminotransferase (EC 2.6.1.83), encoded by CP094468_1_1749 or CP094468_1_872.
- H+ + NADPH + (2S,4S)-4-Hydroxy-2,3,4,5-tetrahydrodipicolinate => H2O + NADP + tetrahydrodipicolinate in the cytosol. 2,3,4,5-Tetrahydrodipicolinate:NADP+ oxidoreductase (EC 1.17.1.8), encoded by CP094468_1_1226.
- LL-2,6-Diaminopimelate <=> meso-2,6-Diaminopimelate in the cytosol. LL-2,6-Diaminoheptanedioate 2-epimerase (EC 5.1.1.7), encoded by CP094468_1_1748.
- H+ + meso-2,6-Diaminopimelate => CO2 + L-Lysine in the cytosol. meso-2,6-diaminoheptanedioate carboxy-lyase (L-lysine-forming) (EC 4.1.1.20), no gene assigned.

Genes: CP094468_1_1370, CP094468_1_1224, CP094468_1_1225, CP094468_1_1748, CP094468_1_1226, CP094468_1_1749, CP094468_1_872